Transport in Komagataella phaffii GS115 (part 9 of 31)
Subsystem of modelPP_Hemoglobin (edkerk/pcSecYeastSpecies), a genome-scale metabolic model of Komagataella phaffii GS115. It holds 6211 reactions and 186 genes.
The model file names no subsystems; reactions are grouped by the subsystem or pathway that their identifiers have in BiGG, VMH, KEGG or MetaCyc, so a group may be only a fragment of its pathway.

- H2O [cytoplasm] + GTP [cytoplasm] + PAS_chr1-4_0050_M8_COP_coated [cytoplasm] => H+ [cytoplasm] + Phosphate [cytoplasm] + GDP [cytoplasm] + PAS_chr1-4_0050_M8 [Golgi]. PAS_chr1-4_0050_M8_COPII_common_ERGLA_Ypt1p_Uso1p_bug1p_Bet3p_Bet5p_Trs20p_Trs23p_Trs31p_Trs33p COPII fusion, no gene assigned.
- 2 H2O [cytoplasm] + 2 GTP [cytoplasm] + PAS_chr1-4_0050_M8_GNG_G4_mature [Golgi] => 2 H+ [cytoplasm] + 2 Phosphate [cytoplasm] + 2 GDP [cytoplasm] + PAS_chr1-4_0050_M8_GNG_G4_mature_COPI_G1 [cytoplasm]. PAS chr1-4 0050 M8 GNG G4 mature GLER COPI formation Arf1p Gea2p Rer1p Erd2p Cop1p Sec26p Sec27p Sec21p Ret2p Sec28p Ret3p, no gene assigned.
- PAS_chr1-4_0050_M8_GNG_G4_mature_COPI_G1 [cytoplasm] => PAS_chr1-4_0050_mature [endoplasmic reticulum]. PAS chr1-4 0050 M8 GNG G4 mature GLER COPI uncoating and fission Rer1p Ret2p Cop1p Sec27p Sec21p Bet1p, no gene assigned.
- PAS_chr1-4_0050_mature [endoplasmic reticulum] => PAS_chr1-4_0050_folding [endoplasmic reticulum membrane]. PAS_chr1-4_0050_M8_GNG_G4_mature_GLER3_final demand, no gene assigned.
- PAS_chr1-4_0050_folding [endoplasmic reticulum membrane] => G13MTg_no_3_fwd_complex [cytoplasm]. G13MTg_no_3_fwd_complex_formation, no gene assigned.
- PAS_chr1-4_0050_folding [endoplasmic reticulum membrane] => G16MTg_no_3_fwd_complex [cytoplasm]. G16MTg_no_3_fwd_complex_formation, no gene assigned.
- PAS_chr1-4_0050_folding [endoplasmic reticulum membrane] => G12MT1g_no_3_fwd_complex [cytoplasm]. G12MT1g_no_3_fwd_complex_formation, no gene assigned.
- PAS_chr1-4_0050_folding [endoplasmic reticulum membrane] => G12MT2g_no_3_fwd_complex [cytoplasm]. G12MT2g_no_3_fwd_complex_formation, no gene assigned.
- PAS_chr1-4_0058_peptide [cytoplasm] => PAS_chr1-4_0058_peptide [mitochondrion]. Importing PAS_chr1-4_0058 into m, no gene assigned.
- PAS_chr1-4_0058_subunit [mitochondrion] => PAS_chr1-4_0058_subunit [cytoplasm]. export PAS_chr1-4_0058 subunit from m, no gene assigned.
- PAS_chr1-4_0058_subunit [mitochondrion] => PAS_chr1-4_0058_subunit [cytoplasm]. export PAS_chr1-4_0058 subunit from m, no gene assigned.
- PAS_chr1-4_0064_translocate_2 [cytoplasm] => PAS_chr1-4_0064 [endoplasmic reticulum]. PAS_chr1-4_0064_Post_translation_PSTB_sec_Get1_Get2_complex, no gene assigned.
- 8 Ubiquitin_for_Transfer [cytoplasm] + PAS_chr1-4_0064_GPI_G6_M9_misf_G5 [endoplasmic reticulum] => 8 Ubiquitin [cytoplasm] + PAS_chr1-4_0064_GPI_G6_M9_misf_G6 [cytoplasm]. PAS_chr1-4_0064_GPI_G6_M9_Survaliancecplx formation of misfoled protein_Yos9p_Hrd1p_Hrd3p, no gene assigned.
- PAS_chr1-4_0064_GPI_G6_M9_misf_G6 [cytoplasm] => 2 N-Acetyl-D-glucosamine 1-phosphate [cytoplasm] + 7 D-Mannose [endoplasmic reticulum] + PAS_chr1-4_0064_misfolding [cytoplasm]. PAS chr1-4 0064 GPI G6 M9 ERAD sec Dsk2p Rad23p Png1p Uba1p complex, no gene assigned.
- PAS_chr1-4_0064_GPI_G6_M8_GPI_G1_COP [endoplasmic reticulum] => PAS_chr1-4_0064_GPI_G6_M8_GPI_G2_COP [cytoplasm]. PAS_chr1-4_0064_GPI_G6_M8_COPII_GPI_ERGLB_Sec13p_Sec31p_Sec16p_Sed4p_Sec5p_Sec17p COPII formation, no gene assigned.
- H2O [cytoplasm] + GTP [cytoplasm] + PAS_chr1-4_0064_GPI_G6_M8_GPI_G2_COP [cytoplasm] => H+ [cytoplasm] + Phosphate [cytoplasm] + GDP [cytoplasm] + PAS_chr1-4_0064_GPI_G6_M8 [Golgi]. PAS_chr1-4_0064_GPI_G6_M8_COPII_GPI_ERGLB_Ypt1p_Uso1p_Bet3p_Bet5p_Trs20p_Trs23p_Trs31p_Trs33p_complex COPII fusion, no gene assigned.
- 2 H2O [cytoplasm] + 2 GTP [cytoplasm] + PAS_chr1-4_0064_GPI_G6_M8_GNG_G4_mature [Golgi] => 2 H+ [cytoplasm] + 2 Phosphate [cytoplasm] + 2 GDP [cytoplasm] + PAS_chr1-4_0064_GPI_G6_M8_GNG_G4_mature_COPI_G1 [cytoplasm]. PAS chr1-4 0064 GPI G6 M8 GNG G4 mature GLER COPI formation Arf1p Gea2p Rer1p Erd2p Cop1p Sec26p Sec27p Sec21p Ret2p Sec28p Ret3p, no gene assigned.
- PAS_chr1-4_0064_GPI_G6_M8_GNG_G4_mature_COPI_G1 [cytoplasm] => PAS_chr1-4_0064_mature [endoplasmic reticulum]. PAS chr1-4 0064 GPI G6 M8 GNG G4 mature GLER COPI uncoating and fission Rer1p Ret2p Cop1p Sec27p Sec21p Bet1p, no gene assigned.
- PAS_chr1-4_0071_peptide [cytoplasm] => PAS_chr1-4_0071_peptide [mitochondrion]. Importing PAS_chr1-4_0071 into m, no gene assigned.
- PAS_chr1-4_0071_subunit [mitochondrion] => PAS_chr1-4_0071_subunit [cytoplasm]. export PAS_chr1-4_0071 subunit from m, no gene assigned.
- PAS_chr1-4_0071_subunit [mitochondrion] => PAS_chr1-4_0071_subunit [cytoplasm]. export PAS_chr1-4_0071 subunit from m, no gene assigned.
- 16 H2O [cytoplasm] + 16 ATP [cytoplasm] + PAS_chr1-4_0080_translocate_3 [cytoplasm] => 16 H+ [cytoplasm] + 16 Phosphate [cytoplasm] + 16 ADP [cytoplasm] + PAS_chr1-4_0080 [endoplasmic reticulum]. PAS_chr1-4_0080_Post_translation_PSTA_sec_BIP_NEFS_complex, no gene assigned.
- H2O [cytoplasm] + PAS_chr1-4_0080_translocate_3 [cytoplasm] => PAS_chr1-4_0080 [endoplasmic reticulum] + PAS_chr1-4_0080_sp [endoplasmic reticulum]. PAS_chr1-4_0080_Signal peptidase, no gene assigned.
- PAS_chr1-4_0080_sp [endoplasmic reticulum] => PAS_chr1-4_0080_sp [cytoplasm]. PAS_chr1-4_0080_export sp to cytosol, no gene assigned.
- 8 Ubiquitin_for_Transfer [cytoplasm] + PAS_chr1-4_0080_M9_misf_G5 [endoplasmic reticulum] => 8 Ubiquitin [cytoplasm] + PAS_chr1-4_0080_M9_misf_G6 [cytoplasm]. PAS_chr1-4_0080_M9_Survaliancecplx formation of misfoled protein_Yos9p_Hrd1p_Hrd3p, no gene assigned.
- PAS_chr1-4_0080_M9_misf_G6 [cytoplasm] => 2 N-Acetyl-D-glucosamine 1-phosphate [cytoplasm] + 7 D-Mannose [endoplasmic reticulum] + PAS_chr1-4_0080_misfolding [cytoplasm]. PAS chr1-4 0080 M9 ERAD sec Dsk2p Rad23p Png1p Uba1p complex, no gene assigned.
- PAS_chr1-4_0080_M8_COP_coated [endoplasmic reticulum] => PAS_chr1-4_0080_M8_COP_coated [cytoplasm]. PAS_chr1-4_0080_M8_COPII_common_ERGLA_Sec12p_Sar1p_Sec23p_Sec24p_Erv29p COPII formation, no gene assigned.
- H2O [cytoplasm] + GTP [cytoplasm] + PAS_chr1-4_0080_M8_COP_coated [cytoplasm] => H+ [cytoplasm] + Phosphate [cytoplasm] + GDP [cytoplasm] + PAS_chr1-4_0080_M8 [Golgi]. PAS_chr1-4_0080_M8_COPII_common_ERGLA_Ypt1p_Uso1p_Bet3p_Bet5p_Trs20p_Trs23p_Trs31p_Trs33p COPII fusion, no gene assigned.
- 2 H2O [cytoplasm] + 2 GTP [cytoplasm] + PAS_chr1-4_0080_M8_GNG_G4_mature [Golgi] => 2 H+ [cytoplasm] + 2 Phosphate [cytoplasm] + 2 GDP [cytoplasm] + PAS_chr1-4_0080_M8_GNG_G4_mature_COPI_G1 [cytoplasm]. PAS chr1-4 0080 M8 GNG G4 mature GLER COPI formation Arf1p Gea2p Rer1p Erd2p Cop1p Sec26p Sec27p Sec21p Ret2p Sec28p Ret3p, no gene assigned.
- PAS_chr1-4_0080_M8_GNG_G4_mature_COPI_G1 [cytoplasm] => PAS_chr1-4_0080_mature [endoplasmic reticulum]. PAS chr1-4 0080 M8 GNG G4 mature GLER COPI uncoating and fission Rer1p Ret2p Cop1p Sec27p Sec21p Bet1p, no gene assigned.
- 16 H2O [cytoplasm] + 16 ATP [cytoplasm] + PAS_chr1-4_0090_translocate_3 [cytoplasm] => 16 H+ [cytoplasm] + 16 Phosphate [cytoplasm] + 16 ADP [cytoplasm] + PAS_chr1-4_0090 [endoplasmic reticulum]. PAS_chr1-4_0090_Post_translation_PSTA_sec_BIP_NEFS_complex, no gene assigned.
- H2O [cytoplasm] + PAS_chr1-4_0090_translocate_3 [cytoplasm] => PAS_chr1-4_0090 [endoplasmic reticulum] + PAS_chr1-4_0090_sp [endoplasmic reticulum]. PAS_chr1-4_0090_Signal peptidase, no gene assigned.
- PAS_chr1-4_0090_sp [endoplasmic reticulum] => PAS_chr1-4_0090_sp [cytoplasm]. PAS_chr1-4_0090_export sp to cytosol, no gene assigned.
- 8 Ubiquitin_for_Transfer [cytoplasm] + PAS_chr1-4_0090_OG_M1_M9_misf_G5 [endoplasmic reticulum] => 8 Ubiquitin [cytoplasm] + PAS_chr1-4_0090_OG_M1_M9_misf_G6 [cytoplasm]. PAS_chr1-4_0090_OG_M1_M9_Survaliancecplx formation of misfoled protein_Yos9p_Hrd1p_Hrd3p, no gene assigned.
- PAS_chr1-4_0090_OG_M1_M9_misf_G6 [cytoplasm] => 2 N-Acetyl-D-glucosamine 1-phosphate [cytoplasm] + 9 D-Mannose [endoplasmic reticulum] + PAS_chr1-4_0090_misfolding [cytoplasm]. PAS chr1-4 0090 OG M1 M9 ERAD sec Dsk2p Rad23p Png1p Uba1p complex, no gene assigned.
- PAS_chr1-4_0090_OG_M1_M8_COP_coated [endoplasmic reticulum] => PAS_chr1-4_0090_OG_M1_M8_COP_coated [cytoplasm]. PAS_chr1-4_0090_OG_M1_M8_COPII_common_ERGLA_Sec12p_Sar1p_Sec23p_Sec24p_Erv29p COPII formation, no gene assigned.
- H2O [cytoplasm] + GTP [cytoplasm] + PAS_chr1-4_0090_OG_M1_M8_COP_coated [cytoplasm] => H+ [cytoplasm] + Phosphate [cytoplasm] + GDP [cytoplasm] + PAS_chr1-4_0090_OG_M1_M8 [Golgi]. PAS_chr1-4_0090_OG_M1_M8_COPII_common_ERGLA_Ypt1p_Uso1p_bug1p_Bet3p_Bet5p_Trs20p_Trs23p_Trs31p_Trs33p COPII fusion, no gene assigned.
- H2O [cytoplasm] + GTP [cytoplasm] + PAS_chr1-4_0090_OG_M1_M8_GNG_G4_GOG_G1_mature [Golgi] => H+ [cytoplasm] + Phosphate [cytoplasm] + GDP [cytoplasm] + PAS_chr1-4_0090_folding [cell envelope]. PAS chr1-4 0090 OG M1 M8 GNG G4 GOG G1 mature LDSV Arf1p Sec3p Sec5p Sec6p Sec8p Sec10p Sec15p Exo70p Exo84p Sec4p Chc1p Clc1p, no gene assigned.
- PAS_chr1-4_0090_folding [cell envelope] => SPRMt2i_no_3_fwd_complex [cytoplasm]. SPRMt2i_no_3_fwd_complex_formation, no gene assigned.
- 22 H2O [cytoplasm] + 22 ATP [cytoplasm] + PAS_chr1-4_0093_translocate_3 [cytoplasm] => 22 H+ [cytoplasm] + 22 Phosphate [cytoplasm] + 22 ADP [cytoplasm] + PAS_chr1-4_0093 [endoplasmic reticulum]. PAS_chr1-4_0093_Post_translation_PSTA_sec_BIP_NEFS_complex, no gene assigned.
- H2O [cytoplasm] + PAS_chr1-4_0093_translocate_3 [cytoplasm] => PAS_chr1-4_0093 [endoplasmic reticulum] + PAS_chr1-4_0093_sp [endoplasmic reticulum]. PAS_chr1-4_0093_Signal peptidase, no gene assigned.
- PAS_chr1-4_0093_sp [endoplasmic reticulum] => PAS_chr1-4_0093_sp [cytoplasm]. PAS_chr1-4_0093_export sp to cytosol, no gene assigned.
- 8 Ubiquitin_for_Transfer [cytoplasm] + PAS_chr1-4_0093_M9_misf_G5 [endoplasmic reticulum] => 8 Ubiquitin [cytoplasm] + PAS_chr1-4_0093_M9_misf_G6 [cytoplasm]. PAS chr1-4 0093 M9 ERADM sec Sbh1p Sss1p Ssh1p Cdc48p Ubx2p Ufd1p Npl4p complex, no gene assigned.
- PAS_chr1-4_0093_M9_misf_G6 [cytoplasm] => 6 N-Acetyl-D-glucosamine 1-phosphate [cytoplasm] + 21 D-Mannose [endoplasmic reticulum] + PAS_chr1-4_0093_misfolding [cytoplasm]. PAS chr1-4 0093 M9 ERAD sec Dsk2p Rad23p Png1p Uba1p complex, no gene assigned.
- PAS_chr1-4_0093_M8_COP_coated [endoplasmic reticulum] => PAS_chr1-4_0093_M8_COP_coated [cytoplasm]. PAS_chr1-4_0093_M8_COPII_common_ERGLA_Sec12p_Sar1p_Sec23p_Sec24p_Erv29p COPII formation, no gene assigned.
- H2O [cytoplasm] + GTP [cytoplasm] + PAS_chr1-4_0093_M8_COP_coated [cytoplasm] => H+ [cytoplasm] + Phosphate [cytoplasm] + GDP [cytoplasm] + PAS_chr1-4_0093_M8 [Golgi]. PAS_chr1-4_0093_M8_COPII_common_ERGLA_Ypt1p_Uso1p_bug1p_Bet3p_Bet5p_Trs20p_Trs23p_Trs31p_Trs33p COPII fusion, no gene assigned.
- 2 H2O [cytoplasm] + 2 GTP [cytoplasm] + PAS_chr1-4_0093_M8_GNG_G4_mature [Golgi] => 2 H+ [cytoplasm] + 2 Phosphate [cytoplasm] + 2 GDP [cytoplasm] + PAS_chr1-4_0093_M8_GNG_G4_mature_COPI_G1 [cytoplasm]. PAS chr1-4 0093 M8 GNG G4 mature GLER COPI formation Arf1p Gea2p Rer1p Erd2p Cop1p Sec26p Sec27p Sec21p Ret2p Sec28p Ret3p, no gene assigned.
- PAS_chr1-4_0093_M8_GNG_G4_mature_COPI_G1 [cytoplasm] => PAS_chr1-4_0093_mature [endoplasmic reticulum]. PAS chr1-4 0093 M8 GNG G4 mature GLER COPI uncoating and fission Rer1p Ret2p Cop1p Sec27p Sec21p Bet1p, no gene assigned.
- PAS_chr1-4_0093_mature [endoplasmic reticulum] => PAS_chr1-4_0093_folding [endoplasmic reticulum membrane]. PAS_chr1-4_0093_M8_GNG_G4_mature_GLER3_final demand, no gene assigned.
- PAS_chr1-4_0093_folding [endoplasmic reticulum membrane] => PETOHM_PP_no_1_fwd_complex [cytoplasm]. PETOHM_PP_no_1_fwd_complex_formation, no gene assigned.
- PAS_chr1-4_0093_folding [endoplasmic reticulum membrane] => PMETM_PP_no_2_fwd_complex [cytoplasm]. PMETM_PP_no_2_fwd_complex_formation, no gene assigned.
- PAS_chr1-4_0093_folding [endoplasmic reticulum membrane] => MFAPS_PP_no_2_fwd_complex [cytoplasm]. MFAPS_PP_no_2_fwd_complex_formation, no gene assigned.
- PAS_chr1-4_0104_peptide [cytoplasm] => PAS_chr1-4_0104_peptide [mitochondrion]. Importing PAS_chr1-4_0104 into m, no gene assigned.
- PAS_chr1-4_0104_subunit [mitochondrion] => PAS_chr1-4_0104_subunit [cytoplasm]. export PAS_chr1-4_0104 subunit from m, no gene assigned.
- PAS_chr1-4_0104_subunit [mitochondrion] => PAS_chr1-4_0104_subunit [cytoplasm]. export PAS_chr1-4_0104 subunit from m, no gene assigned.
- PAS_chr1-4_0124_peptide [cytoplasm] => PAS_chr1-4_0124_peptide [mitochondrion]. Importing PAS_chr1-4_0124 into m, no gene assigned.
- PAS_chr1-4_0124_subunit [mitochondrion] => PAS_chr1-4_0124_subunit [cytoplasm]. export PAS_chr1-4_0124 subunit from m, no gene assigned.
- PAS_chr1-4_0124_subunit [mitochondrion] => PAS_chr1-4_0124_subunit [cytoplasm]. export PAS_chr1-4_0124 subunit from m, no gene assigned.
- 9 H2O [cytoplasm] + 9 ATP [cytoplasm] + PAS_chr1-4_0149_translocate_3 [cytoplasm] => 9 H+ [cytoplasm] + 9 Phosphate [cytoplasm] + 9 ADP [cytoplasm] + PAS_chr1-4_0149 [endoplasmic reticulum]. PAS_chr1-4_0149_Post_translation_PSTA_sec_BIP_NEFS_complex, no gene assigned.
- H2O [cytoplasm] + PAS_chr1-4_0149_translocate_3 [cytoplasm] => PAS_chr1-4_0149 [endoplasmic reticulum] + PAS_chr1-4_0149_sp [endoplasmic reticulum]. PAS_chr1-4_0149_Signal peptidase, no gene assigned.
- PAS_chr1-4_0149_sp [endoplasmic reticulum] => PAS_chr1-4_0149_sp [cytoplasm]. PAS_chr1-4_0149_export sp to cytosol, no gene assigned.
- 8 Ubiquitin_for_Transfer [cytoplasm] + PAS_chr1-4_0149_OG_M1_misf_G5 [endoplasmic reticulum] => 8 Ubiquitin [cytoplasm] + PAS_chr1-4_0149_OG_M1_misf_G6 [cytoplasm]. PAS chr1-4 0149 OG M1 ERADM sec Sbh1p Sss1p Ssh1p Cdc48p Ubx2p Ufd1p Npl4p complex, no gene assigned.
- PAS_chr1-4_0149_OG_M1_misf_G6 [cytoplasm] => 4 D-Mannose [endoplasmic reticulum] + PAS_chr1-4_0149_misfolding [cytoplasm]. PAS chr1-4 0149 OG M1 ERAD sec Dsk2p Rad23p Png1p Uba1p complex, no gene assigned.
- PAS_chr1-4_0149_OG_M1_COP_coated [endoplasmic reticulum] => PAS_chr1-4_0149_OG_M1_COP_coated [cytoplasm]. PAS_chr1-4_0149_OG_M1_COPII_common_ERGLA_Sec12p_Sar1p_Sec23p_Sec24p_Erv29p COPII formation, no gene assigned.
- H2O [cytoplasm] + GTP [cytoplasm] + PAS_chr1-4_0149_OG_M1_COP_coated [cytoplasm] => H+ [cytoplasm] + Phosphate [cytoplasm] + GDP [cytoplasm] + PAS_chr1-4_0149_OG_M1 [Golgi]. PAS_chr1-4_0149_OG_M1_COPII_common_ERGLA_Ypt1p_Uso1p_bug1p_Bet3p_Bet5p_Trs20p_Trs23p_Trs31p_Trs33p COPII fusion, no gene assigned.
- 2 H2O [cytoplasm] + 2 GTP [cytoplasm] + PAS_chr1-4_0149_OG_M1_GOG_G1_mature [Golgi] => 2 H+ [cytoplasm] + 2 Phosphate [cytoplasm] + 2 GDP [cytoplasm] + PAS_chr1-4_0149_OG_M1_GOG_G1_mature_COPI_G1 [cytoplasm]. PAS chr1-4 0149 OG M1 GOG G1 mature GLER COPI formation Arf1p Gea2p Rer1p Erd2p Cop1p Sec26p Sec27p Sec21p Ret2p Sec28p Ret3p, no gene assigned.
- PAS_chr1-4_0149_OG_M1_GOG_G1_mature_COPI_G1 [cytoplasm] => PAS_chr1-4_0149_mature [endoplasmic reticulum]. PAS chr1-4 0149 OG M1 GOG G1 mature GLER COPI uncoating and fission Rer1p Ret2p Cop1p Sec27p Sec21p Bet1p, no gene assigned.
- PAS_chr1-4_0149_mature [endoplasmic reticulum] => PAS_chr1-4_0149_folding [endoplasmic reticulum membrane]. PAS_chr1-4_0149_OG_M1_GOG_G1_mature_GLER3_final demand, no gene assigned.
- PAS_chr1-4_0149_folding [endoplasmic reticulum membrane] => 3DSPHR_no_1_fwd_complex [cytoplasm]. 3DSPHR_no_1_fwd_complex_formation, no gene assigned.
- 4 H2O [cytoplasm] + 4 ATP [cytoplasm] + PAS_chr1-4_0187_translocate_3 [cytoplasm] => 4 H+ [cytoplasm] + 4 Phosphate [cytoplasm] + 4 ADP [cytoplasm] + PAS_chr1-4_0187 [endoplasmic reticulum]. PAS_chr1-4_0187_Post_translation_PSTA_sec_BIP_NEFS_complex, no gene assigned.
- H2O [cytoplasm] + PAS_chr1-4_0187_translocate_3 [cytoplasm] => PAS_chr1-4_0187 [endoplasmic reticulum] + PAS_chr1-4_0187_sp [endoplasmic reticulum]. PAS_chr1-4_0187_Signal peptidase, no gene assigned.
- PAS_chr1-4_0187_sp [endoplasmic reticulum] => PAS_chr1-4_0187_sp [cytoplasm]. PAS_chr1-4_0187_export sp to cytosol, no gene assigned.
- 8 Ubiquitin_for_Transfer [cytoplasm] + PAS_chr1-4_0187_misf_G5 [endoplasmic reticulum] => 8 Ubiquitin [cytoplasm] + PAS_chr1-4_0187_misf_G6 [cytoplasm]. PAS_chr1-4_0187_ERADM_sec_Sbh1p_Sss1p_Ssh1p_Cdc48p_Ubx2p_Ufd1p_Npl4p_complex, no gene assigned.
- PAS_chr1-4_0187_COP_coated [endoplasmic reticulum] => PAS_chr1-4_0187_COP_coated [cytoplasm]. PAS_chr1-4_0187_COPII_common_ERGLA_Sec12p_Sar1p_Sec23p_Sec24p_Erv29p COPII formation, no gene assigned.
- H2O [cytoplasm] + GTP [cytoplasm] + PAS_chr1-4_0187_COP_coated [cytoplasm] => H+ [cytoplasm] + Phosphate [cytoplasm] + GDP [cytoplasm] + PAS_chr1-4_0187 [Golgi]. PAS_chr1-4_0187_COPII_common_ERGLA_Ypt1p_Uso1p_bug1p_Bet3p_Bet5p_Trs20p_Trs23p_Trs31p_Trs33p COPII fusion, no gene assigned.
- 2 H2O [cytoplasm] + 2 GTP [cytoplasm] + PAS_chr1-4_0187_mature [Golgi] => 2 H+ [cytoplasm] + 2 Phosphate [cytoplasm] + 2 GDP [cytoplasm] + PAS_chr1-4_0187_mature_COPI_G1 [cytoplasm]. PAS chr1-4 0187 mature GLER COPI formation Arf1p Gea2p Rer1p Erd2p Cop1p Sec26p Sec27p Sec21p Ret2p Sec28p Ret3p, no gene assigned.
- PAS_chr1-4_0187_mature_COPI_G1 [cytoplasm] => PAS_chr1-4_0187_mature [endoplasmic reticulum]. PAS chr1-4 0187 mature GLER COPI uncoating and fission Rer1p Ret2p Cop1p Sec27p Sec21p Bet1p, no gene assigned.
- PAS_chr1-4_0187_mature [endoplasmic reticulum] => PAS_chr1-4_0187_folding [endoplasmic reticulum membrane]. PAS_chr1-4_0187_mature_GLER3_final demand, no gene assigned.
- PAS_chr1-4_0187_folding [endoplasmic reticulum membrane] => NTMELYSH_no_1_fwd_complex [cytoplasm]. NTMELYSH_no_1_fwd_complex_formation, no gene assigned.
- PAS_chr1-4_0187_folding [endoplasmic reticulum membrane] => BTNCBXLH_no_1_fwd_complex [cytoplasm]. BTNCBXLH_no_1_fwd_complex_formation, no gene assigned.
- 14 H2O [cytoplasm] + 14 ATP [cytoplasm] + PAS_chr1-4_0194_translocate_3 [cytoplasm] => 14 H+ [cytoplasm] + 14 Phosphate [cytoplasm] + 14 ADP [cytoplasm] + PAS_chr1-4_0194 [endoplasmic reticulum]. PAS_chr1-4_0194_Post_translation_PSTA_sec_BIP_NEFS_complex, no gene assigned.
- H2O [cytoplasm] + PAS_chr1-4_0194_translocate_3 [cytoplasm] => PAS_chr1-4_0194 [endoplasmic reticulum] + PAS_chr1-4_0194_sp [endoplasmic reticulum]. PAS_chr1-4_0194_Signal peptidase, no gene assigned.
- PAS_chr1-4_0194_sp [endoplasmic reticulum] => PAS_chr1-4_0194_sp [cytoplasm]. PAS_chr1-4_0194_export sp to cytosol, no gene assigned.
- 8 Ubiquitin_for_Transfer [cytoplasm] + PAS_chr1-4_0194_M9_misf_G5 [endoplasmic reticulum] => 8 Ubiquitin [cytoplasm] + PAS_chr1-4_0194_M9_misf_G6 [cytoplasm]. PAS_chr1-4_0194_M9_Survaliancecplx formation of misfoled protein_Yos9p_Hrd1p_Hrd3p, no gene assigned.
- PAS_chr1-4_0194_M9_misf_G6 [cytoplasm] => 2 N-Acetyl-D-glucosamine 1-phosphate [cytoplasm] + 7 D-Mannose [endoplasmic reticulum] + PAS_chr1-4_0194_misfolding [cytoplasm]. PAS chr1-4 0194 M9 ERAD sec Dsk2p Rad23p Png1p Uba1p complex, no gene assigned.
- PAS_chr1-4_0194_M8_COP_coated [endoplasmic reticulum] => PAS_chr1-4_0194_M8_COP_coated [cytoplasm]. PAS_chr1-4_0194_M8_COPII_common_ERGLA_Sec12p_Sar1p_Sec23p_Sec24p_Erv29p COPII formation, no gene assigned.
- H2O [cytoplasm] + GTP [cytoplasm] + PAS_chr1-4_0194_M8_COP_coated [cytoplasm] => H+ [cytoplasm] + Phosphate [cytoplasm] + GDP [cytoplasm] + PAS_chr1-4_0194_M8 [Golgi]. PAS_chr1-4_0194_M8_COPII_common_ERGLA_Ypt1p_Uso1p_bug1p_Bet3p_Bet5p_Trs20p_Trs23p_Trs31p_Trs33p COPII fusion, no gene assigned.
- H2O [cytoplasm] + GTP [cytoplasm] + PAS_chr1-4_0194_M8_GNG_G4_mature [Golgi] => H+ [cytoplasm] + Phosphate [cytoplasm] + GDP [cytoplasm] + PAS_chr1-4_0194_folding [cell envelope]. PAS chr1-4 0194 M8 GNG G4 mature LDSV Arf1p Sec3p Sec5p Sec6p Sec8p Sec10p Sec15p Exo70p Exo84p Sec4p Chc1p Clc1p, no gene assigned.
- PAS_chr1-4_0194_folding [cell envelope] => PTRCt3i_no_1_fwd_complex [cytoplasm]. PTRCt3i_no_1_fwd_complex_formation, no gene assigned.
- PAS_chr1-4_0194_folding [cell envelope] => SPMDt3i_no_1_fwd_complex [cytoplasm]. SPMDt3i_no_1_fwd_complex_formation, no gene assigned.
- PAS_chr1-4_0194_folding [cell envelope] => SPRMt2i_no_1_fwd_complex [cytoplasm]. SPRMt2i_no_1_fwd_complex_formation, no gene assigned.
- PAS_chr1-4_0207_peptide [cytoplasm] => PAS_chr1-4_0207_peptide [mitochondrion]. Importing PAS_chr1-4_0207 into m, no gene assigned.
- PAS_chr1-4_0207_subunit [mitochondrion] => PAS_chr1-4_0207_subunit [cytoplasm]. export PAS_chr1-4_0207 subunit from m, no gene assigned.
- PAS_chr1-4_0207_subunit [mitochondrion] => PAS_chr1-4_0207_subunit [cytoplasm]. export PAS_chr1-4_0207 subunit from m, no gene assigned.
- PAS_chr1-4_0212_peptide [cytoplasm] => PAS_chr1-4_0212_peptide [nucleus]. Importing PAS_chr1-4_0212 into n, no gene assigned.
- PAS_chr1-4_0212_subunit [nucleus] => PAS_chr1-4_0212_subunit [cytoplasm]. export PAS_chr1-4_0212 subunit from n, no gene assigned.
- PAS_chr1-4_0212_subunit [nucleus] => PAS_chr1-4_0212_subunit [cytoplasm]. export PAS_chr1-4_0212 subunit from n, no gene assigned.
- PAS_chr1-4_0215_peptide [cytoplasm] => PAS_chr1-4_0215_peptide [mitochondrion]. Importing PAS_chr1-4_0215 into m, no gene assigned.
- PAS_chr1-4_0215_subunit [mitochondrion] => PAS_chr1-4_0215_subunit [cytoplasm]. export PAS_chr1-4_0215 subunit from m, no gene assigned.
- PAS_chr1-4_0215_subunit [mitochondrion] => PAS_chr1-4_0215_subunit [cytoplasm]. export PAS_chr1-4_0215 subunit from m, no gene assigned.
- 28 H2O [cytoplasm] + 28 ATP [cytoplasm] + PAS_chr1-4_0233_translocate_3 [cytoplasm] => 28 H+ [cytoplasm] + 28 Phosphate [cytoplasm] + 28 ADP [cytoplasm] + PAS_chr1-4_0233 [endoplasmic reticulum]. PAS_chr1-4_0233_Post_translation_PSTA_sec_BIP_NEFS_complex, no gene assigned.
- H2O [cytoplasm] + PAS_chr1-4_0233_translocate_3 [cytoplasm] => PAS_chr1-4_0233 [endoplasmic reticulum] + PAS_chr1-4_0233_sp [endoplasmic reticulum]. PAS_chr1-4_0233_Signal peptidase, no gene assigned.
- PAS_chr1-4_0233_sp [endoplasmic reticulum] => PAS_chr1-4_0233_sp [cytoplasm]. PAS_chr1-4_0233_export sp to cytosol, no gene assigned.
- 8 Ubiquitin_for_Transfer [cytoplasm] + PAS_chr1-4_0233_M9_misf_G5 [endoplasmic reticulum] => 8 Ubiquitin [cytoplasm] + PAS_chr1-4_0233_M9_misf_G6 [cytoplasm]. PAS chr1-4 0233 M9 ERADM sec Sbh1p Sss1p Ssh1p Cdc48p Ubx2p Ufd1p Npl4p complex, no gene assigned.
- PAS_chr1-4_0233_M9_misf_G6 [cytoplasm] => 4 N-Acetyl-D-glucosamine 1-phosphate [cytoplasm] + 14 D-Mannose [endoplasmic reticulum] + PAS_chr1-4_0233_misfolding [cytoplasm]. PAS chr1-4 0233 M9 ERAD sec Dsk2p Rad23p Png1p Uba1p complex, no gene assigned.
- PAS_chr1-4_0233_M8_COP_coated [endoplasmic reticulum] => PAS_chr1-4_0233_M8_COP_coated [cytoplasm]. PAS_chr1-4_0233_M8_COPII_common_ERGLA_Sec12p_Sar1p_Sec23p_Sec24p_Erv29p COPII formation, no gene assigned.
- H2O [cytoplasm] + GTP [cytoplasm] + PAS_chr1-4_0233_M8_COP_coated [cytoplasm] => H+ [cytoplasm] + Phosphate [cytoplasm] + GDP [cytoplasm] + PAS_chr1-4_0233_M8 [Golgi]. PAS_chr1-4_0233_M8_COPII_common_ERGLA_Ypt1p_Uso1p_bug1p_Bet3p_Bet5p_Trs20p_Trs23p_Trs31p_Trs33p COPII fusion, no gene assigned.
- 2 H2O [cytoplasm] + 2 GTP [cytoplasm] + PAS_chr1-4_0233_M8_GNG_G4_mature [Golgi] => 2 H+ [cytoplasm] + 2 Phosphate [cytoplasm] + 2 GDP [cytoplasm] + PAS_chr1-4_0233_M8_GNG_G4_mature_COPI_G1 [cytoplasm]. PAS chr1-4 0233 M8 GNG G4 mature GLER COPI formation Arf1p Gea2p Rer1p Erd2p Cop1p Sec26p Sec27p Sec21p Ret2p Sec28p Ret3p, no gene assigned.
- PAS_chr1-4_0233_M8_GNG_G4_mature_COPI_G1 [cytoplasm] => PAS_chr1-4_0233_mature [endoplasmic reticulum]. PAS chr1-4 0233 M8 GNG G4 mature GLER COPI uncoating and fission Rer1p Ret2p Cop1p Sec27p Sec21p Bet1p, no gene assigned.
- PAS_chr1-4_0233_mature [endoplasmic reticulum] => PAS_chr1-4_0233_folding [endoplasmic reticulum membrane]. PAS_chr1-4_0233_M8_GNG_G4_mature_GLER3_final demand, no gene assigned.
- PAS_chr1-4_0233_folding [endoplasmic reticulum membrane] => NTP1_no_10_fwd_complex [cytoplasm]. NTP1_no_10_fwd_complex_formation, no gene assigned.
- PAS_chr1-4_0243_peptide [cytoplasm] => PAS_chr1-4_0243_peptide [mitochondrion]. Importing PAS_chr1-4_0243 into m, no gene assigned.
- PAS_chr1-4_0243_subunit [mitochondrion] => PAS_chr1-4_0243_subunit [cytoplasm]. export PAS_chr1-4_0243 subunit from m, no gene assigned.
- PAS_chr1-4_0243_subunit [mitochondrion] => PAS_chr1-4_0243_subunit [cytoplasm]. export PAS_chr1-4_0243 subunit from m, no gene assigned.
- PAS_chr1-4_0247_peptide [cytoplasm] => PAS_chr1-4_0247_peptide [nucleus]. Importing PAS_chr1-4_0247 into n, no gene assigned.
- PAS_chr1-4_0247_subunit [nucleus] => PAS_chr1-4_0247_subunit [cytoplasm]. export PAS_chr1-4_0247 subunit from n, no gene assigned.
- PAS_chr1-4_0247_subunit [nucleus] => PAS_chr1-4_0247_subunit [cytoplasm]. export PAS_chr1-4_0247 subunit from n, no gene assigned.
- PAS_chr1-4_0254_peptide [cytoplasm] => PAS_chr1-4_0254_peptide [mitochondrion]. Importing PAS_chr1-4_0254 into m, no gene assigned.
- PAS_chr1-4_0254_subunit [mitochondrion] => PAS_chr1-4_0254_subunit [cytoplasm]. export PAS_chr1-4_0254 subunit from m, no gene assigned.
- PAS_chr1-4_0254_subunit [mitochondrion] => PAS_chr1-4_0254_subunit [cytoplasm]. export PAS_chr1-4_0254 subunit from m, no gene assigned.
- 4 H2O [cytoplasm] + 4 ATP [cytoplasm] + PAS_chr1-4_0274_translocate_3 [cytoplasm] => 4 H+ [cytoplasm] + 4 Phosphate [cytoplasm] + 4 ADP [cytoplasm] + PAS_chr1-4_0274 [endoplasmic reticulum]. PAS_chr1-4_0274_Post_translation_PSTA_sec_BIP_NEFS_complex, no gene assigned.
- H2O [cytoplasm] + PAS_chr1-4_0274_translocate_3 [cytoplasm] => PAS_chr1-4_0274 [endoplasmic reticulum] + PAS_chr1-4_0274_sp [endoplasmic reticulum]. PAS_chr1-4_0274_Signal peptidase, no gene assigned.
- PAS_chr1-4_0274_sp [endoplasmic reticulum] => PAS_chr1-4_0274_sp [cytoplasm]. PAS_chr1-4_0274_export sp to cytosol, no gene assigned.
- 8 Ubiquitin_for_Transfer [cytoplasm] + PAS_chr1-4_0274_OG_M1_M9_misf_G5 [endoplasmic reticulum] => 8 Ubiquitin [cytoplasm] + PAS_chr1-4_0274_OG_M1_M9_misf_G6 [cytoplasm]. PAS_chr1-4_0274_OG_M1_M9_Survaliancecplx formation of misfoled protein_Yos9p_Hrd1p_Hrd3p, no gene assigned.
- PAS_chr1-4_0274_OG_M1_M9_misf_G6 [cytoplasm] => 2 N-Acetyl-D-glucosamine 1-phosphate [cytoplasm] + 8 D-Mannose [endoplasmic reticulum] + PAS_chr1-4_0274_misfolding [cytoplasm]. PAS chr1-4 0274 OG M1 M9 ERAD sec Dsk2p Rad23p Png1p Uba1p complex, no gene assigned.
- PAS_chr1-4_0274_OG_M1_M8_COP_coated [endoplasmic reticulum] => PAS_chr1-4_0274_OG_M1_M8_COP_coated [cytoplasm]. PAS_chr1-4_0274_OG_M1_M8_COPII_common_ERGLA_Sec12p_Sar1p_Sec23p_Sec24p_Erv29p COPII formation, no gene assigned.
- H2O [cytoplasm] + GTP [cytoplasm] + PAS_chr1-4_0274_OG_M1_M8_COP_coated [cytoplasm] => H+ [cytoplasm] + Phosphate [cytoplasm] + GDP [cytoplasm] + PAS_chr1-4_0274_OG_M1_M8 [Golgi]. PAS_chr1-4_0274_OG_M1_M8_COPII_common_ERGLA_Ypt1p_Uso1p_bug1p_Bet3p_Bet5p_Trs20p_Trs23p_Trs31p_Trs33p COPII fusion, no gene assigned.
- PAS_chr1-4_0274_OG_M1_M8_GNG_G4_GOG_G1_mature [Golgi] => PAS_chr1-4_0274_folding [mitochondrion]. PAS chr1-4 0274 OG M1 M8 GNG G4 GOG G1 mature transportFromGolgiToOthercompartment, no gene assigned.
- PAS_chr1-4_0287_peptide [cytoplasm] => PAS_chr1-4_0287_peptide [nucleus]. Importing PAS_chr1-4_0287 into n, no gene assigned.
- PAS_chr1-4_0287_subunit [nucleus] => PAS_chr1-4_0287_subunit [cytoplasm]. export PAS_chr1-4_0287 subunit from n, no gene assigned.
- PAS_chr1-4_0287_subunit [nucleus] => PAS_chr1-4_0287_subunit [cytoplasm]. export PAS_chr1-4_0287 subunit from n, no gene assigned.
- PAS_chr1-4_0299_peptide [cytoplasm] => PAS_chr1-4_0299_peptide [mitochondrion]. Importing PAS_chr1-4_0299 into m, no gene assigned.
- PAS_chr1-4_0299_subunit [mitochondrion] => PAS_chr1-4_0299_subunit [cytoplasm]. export PAS_chr1-4_0299 subunit from m, no gene assigned.
- PAS_chr1-4_0299_subunit [mitochondrion] => PAS_chr1-4_0299_subunit [cytoplasm]. export PAS_chr1-4_0299 subunit from m, no gene assigned.
- PAS_chr1-4_0304_peptide [cytoplasm] => PAS_chr1-4_0304_peptide [peroxisome]. Importing PAS_chr1-4_0304 into p, no gene assigned.
- PAS_chr1-4_0304_subunit [peroxisome] => PAS_chr1-4_0304_subunit [cytoplasm]. export PAS_chr1-4_0304 subunit from p, no gene assigned.
- PAS_chr1-4_0304_subunit [peroxisome] => PAS_chr1-4_0304_subunit [cytoplasm]. export PAS_chr1-4_0304 subunit from p, no gene assigned.
- PAS_chr1-4_0313_peptide [cytoplasm] => PAS_chr1-4_0313_peptide [mitochondrion]. Importing PAS_chr1-4_0313 into m, no gene assigned.
- PAS_chr1-4_0313_subunit [mitochondrion] => PAS_chr1-4_0313_subunit [cytoplasm]. export PAS_chr1-4_0313 subunit from m, no gene assigned.
- PAS_chr1-4_0313_subunit [mitochondrion] => PAS_chr1-4_0313_subunit [cytoplasm]. export PAS_chr1-4_0313 subunit from m, no gene assigned.
- PAS_chr1-4_0324_peptide [cytoplasm] => PAS_chr1-4_0324_peptide [nucleus]. Importing PAS_chr1-4_0324 into n, no gene assigned.
- PAS_chr1-4_0324_subunit [nucleus] => PAS_chr1-4_0324_subunit [cytoplasm]. export PAS_chr1-4_0324 subunit from n, no gene assigned.
- PAS_chr1-4_0324_subunit [nucleus] => PAS_chr1-4_0324_subunit [cytoplasm]. export PAS_chr1-4_0324 subunit from n, no gene assigned.
- 23 H2O [cytoplasm] + 23 ATP [cytoplasm] + PAS_chr1-4_0325_translocate_3 [cytoplasm] => 23 H+ [cytoplasm] + 23 Phosphate [cytoplasm] + 23 ADP [cytoplasm] + PAS_chr1-4_0325 [endoplasmic reticulum]. PAS_chr1-4_0325_Post_translation_PSTA_sec_BIP_NEFS_complex, no gene assigned.
- H2O [cytoplasm] + PAS_chr1-4_0325_translocate_3 [cytoplasm] => PAS_chr1-4_0325 [endoplasmic reticulum] + PAS_chr1-4_0325_sp [endoplasmic reticulum]. PAS_chr1-4_0325_Signal peptidase, no gene assigned.
- PAS_chr1-4_0325_sp [endoplasmic reticulum] => PAS_chr1-4_0325_sp [cytoplasm]. PAS_chr1-4_0325_export sp to cytosol, no gene assigned.
- 8 Ubiquitin_for_Transfer [cytoplasm] + PAS_chr1-4_0325_misf_G5 [endoplasmic reticulum] => 8 Ubiquitin [cytoplasm] + PAS_chr1-4_0325_misf_G6 [cytoplasm]. PAS_chr1-4_0325_Survaliancecplx formation of misfoled protein_Yos9p_Hrd1p_Hrd3p, no gene assigned.
- PAS_chr1-4_0325_COP_coated [endoplasmic reticulum] => PAS_chr1-4_0325_COP_coated [cytoplasm]. PAS_chr1-4_0325_COPII_common_ERGLA_Sec12p_Sar1p_Sec23p_Sec24p_Erv29p COPII formation, no gene assigned.
- H2O [cytoplasm] + GTP [cytoplasm] + PAS_chr1-4_0325_COP_coated [cytoplasm] => H+ [cytoplasm] + Phosphate [cytoplasm] + GDP [cytoplasm] + PAS_chr1-4_0325 [Golgi]. PAS_chr1-4_0325_COPII_common_ERGLA_Ypt1p_Uso1p_bug1p_Bet3p_Bet5p_Trs20p_Trs23p_Trs31p_Trs33p COPII fusion, no gene assigned.
- 4 H2O [cytoplasm] + 4 GTP [cytoplasm] + PAS_chr1-4_0325_mature [Golgi] => 4 H+ [cytoplasm] + 4 Phosphate [cytoplasm] + 4 GDP [cytoplasm] + PAS_chr1-4_0325_folding [vacuolar membrane]. PAS_chr1-4_0325_mature_Direct vacuol transit pathway_Apl6p_Aps3p_Apm3p_Apl5p_Vam3p_Clc1p_Chc1p_Arf1p_Swa2p_Vps1p, no gene assigned.
- PAS_chr1-4_0325_folding [vacuolar membrane] => NTP1g_no_1_fwd_complex [cytoplasm]. NTP1g_no_1_fwd_complex_formation, no gene assigned.
- PAS_chr1-4_0359_peptide [cytoplasm] => PAS_chr1-4_0359_peptide [nucleus]. Importing PAS_chr1-4_0359 into n, no gene assigned.
- PAS_chr1-4_0359_subunit [nucleus] => PAS_chr1-4_0359_subunit [cytoplasm]. export PAS_chr1-4_0359 subunit from n, no gene assigned.
- PAS_chr1-4_0359_subunit [nucleus] => PAS_chr1-4_0359_subunit [cytoplasm]. export PAS_chr1-4_0359 subunit from n, no gene assigned.
- 10 H2O [cytoplasm] + 10 ATP [cytoplasm] + PAS_chr1-4_0367_translocate_3 [cytoplasm] => 10 H+ [cytoplasm] + 10 Phosphate [cytoplasm] + 10 ADP [cytoplasm] + PAS_chr1-4_0367 [endoplasmic reticulum]. PAS_chr1-4_0367_Post_translation_PSTA_sec_BIP_NEFS_complex, no gene assigned.
- H2O [cytoplasm] + PAS_chr1-4_0367_translocate_3 [cytoplasm] => PAS_chr1-4_0367 [endoplasmic reticulum] + PAS_chr1-4_0367_sp [endoplasmic reticulum]. PAS_chr1-4_0367_Signal peptidase, no gene assigned.
- PAS_chr1-4_0367_sp [endoplasmic reticulum] => PAS_chr1-4_0367_sp [cytoplasm]. PAS_chr1-4_0367_export sp to cytosol, no gene assigned.
- 8 Ubiquitin_for_Transfer [cytoplasm] + PAS_chr1-4_0367_misf_G5 [endoplasmic reticulum] => 8 Ubiquitin [cytoplasm] + PAS_chr1-4_0367_misf_G6 [cytoplasm]. PAS_chr1-4_0367_ERADM_sec_Sbh1p_Sss1p_Ssh1p_Cdc48p_Ubx2p_Ufd1p_Npl4p_complex, no gene assigned.
- PAS_chr1-4_0367_COP_coated [endoplasmic reticulum] => PAS_chr1-4_0367_COP_coated [cytoplasm]. PAS_chr1-4_0367_COPII_common_ERGLA_Sec12p_Sar1p_Sec23p_Sec24p_Erv29p COPII formation, no gene assigned.
- H2O [cytoplasm] + GTP [cytoplasm] + PAS_chr1-4_0367_COP_coated [cytoplasm] => H+ [cytoplasm] + Phosphate [cytoplasm] + GDP [cytoplasm] + PAS_chr1-4_0367 [Golgi]. PAS_chr1-4_0367_COPII_common_ERGLA_Ypt1p_Uso1p_bug1p_Bet3p_Bet5p_Trs20p_Trs23p_Trs31p_Trs33p COPII fusion, no gene assigned.
- 2 H2O [cytoplasm] + 2 GTP [cytoplasm] + PAS_chr1-4_0367_mature [Golgi] => 2 H+ [cytoplasm] + 2 Phosphate [cytoplasm] + 2 GDP [cytoplasm] + PAS_chr1-4_0367_mature_COPI_G1 [cytoplasm]. PAS chr1-4 0367 mature GLER COPI formation Arf1p Gea2p Rer1p Erd2p Cop1p Sec26p Sec27p Sec21p Ret2p Sec28p Ret3p, no gene assigned.
- PAS_chr1-4_0367_mature_COPI_G1 [cytoplasm] => PAS_chr1-4_0367_mature [endoplasmic reticulum]. PAS chr1-4 0367 mature GLER COPI uncoating and fission Rer1p Ret2p Cop1p Sec27p Sec21p Bet1p, no gene assigned.
- PAS_chr1-4_0367_mature [endoplasmic reticulum] => PAS_chr1-4_0367_folding [endoplasmic reticulum membrane]. PAS_chr1-4_0367_mature_GLER3_final demand, no gene assigned.
- PAS_chr1-4_0367_folding [endoplasmic reticulum membrane] => C5STDS_no_1_fwd_complex [cytoplasm]. C5STDS_no_1_fwd_complex_formation, no gene assigned.
- PAS_chr1-4_0371_peptide [cytoplasm] => PAS_chr1-4_0371_peptide [mitochondrion]. Importing PAS_chr1-4_0371 into m, no gene assigned.
- PAS_chr1-4_0371_subunit [mitochondrion] => PAS_chr1-4_0371_subunit [cytoplasm]. export PAS_chr1-4_0371 subunit from m, no gene assigned.
- PAS_chr1-4_0371_subunit [mitochondrion] => PAS_chr1-4_0371_subunit [cytoplasm]. export PAS_chr1-4_0371 subunit from m, no gene assigned.
- 25 H2O [cytoplasm] + 25 ATP [cytoplasm] + PAS_chr1-4_0381_translocate_3 [cytoplasm] => 25 H+ [cytoplasm] + 25 Phosphate [cytoplasm] + 25 ADP [cytoplasm] + PAS_chr1-4_0381 [endoplasmic reticulum]. PAS_chr1-4_0381_Post_translation_PSTA_sec_BIP_NEFS_complex, no gene assigned.
- H2O [cytoplasm] + PAS_chr1-4_0381_translocate_3 [cytoplasm] => PAS_chr1-4_0381 [endoplasmic reticulum] + PAS_chr1-4_0381_sp [endoplasmic reticulum]. PAS_chr1-4_0381_Signal peptidase, no gene assigned.
- PAS_chr1-4_0381_sp [endoplasmic reticulum] => PAS_chr1-4_0381_sp [cytoplasm]. PAS_chr1-4_0381_export sp to cytosol, no gene assigned.
- 8 Ubiquitin_for_Transfer [cytoplasm] + PAS_chr1-4_0381_OG_M1_M9_misf_G5 [endoplasmic reticulum] => 8 Ubiquitin [cytoplasm] + PAS_chr1-4_0381_OG_M1_M9_misf_G6 [cytoplasm]. PAS chr1-4 0381 OG M1 M9 ERADM sec Sbh1p Sss1p Ssh1p Cdc48p Ubx2p Ufd1p Npl4p complex, no gene assigned.
- PAS_chr1-4_0381_OG_M1_M9_misf_G6 [cytoplasm] => 4 N-Acetyl-D-glucosamine 1-phosphate [cytoplasm] + 15 D-Mannose [endoplasmic reticulum] + PAS_chr1-4_0381_misfolding [cytoplasm]. PAS chr1-4 0381 OG M1 M9 ERAD sec Dsk2p Rad23p Png1p Uba1p complex, no gene assigned.
- PAS_chr1-4_0381_OG_M1_M8_COP_coated [endoplasmic reticulum] => PAS_chr1-4_0381_OG_M1_M8_COP_coated [cytoplasm]. PAS_chr1-4_0381_OG_M1_M8_COPII_common_ERGLA_Sec12p_Sar1p_Sec23p_Sec24p_Erv29p COPII formation, no gene assigned.
- H2O [cytoplasm] + GTP [cytoplasm] + PAS_chr1-4_0381_OG_M1_M8_COP_coated [cytoplasm] => H+ [cytoplasm] + Phosphate [cytoplasm] + GDP [cytoplasm] + PAS_chr1-4_0381_OG_M1_M8 [Golgi]. PAS_chr1-4_0381_OG_M1_M8_COPII_common_ERGLA_Ypt1p_Uso1p_bug1p_Bet3p_Bet5p_Trs20p_Trs23p_Trs31p_Trs33p COPII fusion, no gene assigned.
- 2 H2O [cytoplasm] + 2 GTP [cytoplasm] + PAS_chr1-4_0381_OG_M1_M8_GNG_G4_GOG_G1_mature [Golgi] => 2 H+ [cytoplasm] + 2 Phosphate [cytoplasm] + 2 GDP [cytoplasm] + PAS_chr1-4_0381_OG_M1_M8_GNG_G4_GOG_G1_mature_COPI_G1 [cytoplasm]. PAS chr1-4 0381 OG M1 M8 GNG G4 GOG G1 mature GLER COPI formation Arf1p Gea2p Rer1p Erd2p Cop1p Sec26p Sec27p Sec21p Ret2p Sec28p Ret3p, no gene assigned.
- PAS_chr1-4_0381_OG_M1_M8_GNG_G4_GOG_G1_mature_COPI_G1 [cytoplasm] => PAS_chr1-4_0381_mature [endoplasmic reticulum]. PAS chr1-4 0381 OG M1 M8 GNG G4 GOG G1 mature GLER COPI uncoating and fission Rer1p Ret2p Cop1p Sec27p Sec21p Bet1p, no gene assigned.
- PAS_chr1-4_0381_mature [endoplasmic reticulum] => PAS_chr1-4_0381_folding [endoplasmic reticulum membrane]. PAS_chr1-4_0381_OG_M1_M8_GNG_G4_GOG_G1_mature_GLER3_final demand, no gene assigned.
- PAS_chr1-4_0381_folding [endoplasmic reticulum membrane] => H6ET3er_no_1_fwd_complex [cytoplasm]. H6ET3er_no_1_fwd_complex_formation, no gene assigned.
- PAS_chr1-4_0381_folding [endoplasmic reticulum membrane] => M4CET3er_no_1_fwd_complex [cytoplasm]. M4CET3er_no_1_fwd_complex_formation, no gene assigned.
- PAS_chr1-4_0381_folding [endoplasmic reticulum membrane] => M4CET3er_no_1_rvs_complex [cytoplasm]. M4CET3er_no_1_rvs_complex_formation, no gene assigned.
- 12 H2O [cytoplasm] + 12 ATP [cytoplasm] + PAS_chr1-4_0394_translocate_3 [cytoplasm] => 12 H+ [cytoplasm] + 12 Phosphate [cytoplasm] + 12 ADP [cytoplasm] + PAS_chr1-4_0394 [endoplasmic reticulum]. PAS_chr1-4_0394_Post_translation_PSTA_sec_BIP_NEFS_complex, no gene assigned.
- H2O [cytoplasm] + PAS_chr1-4_0394_translocate_3 [cytoplasm] => PAS_chr1-4_0394 [endoplasmic reticulum] + PAS_chr1-4_0394_sp [endoplasmic reticulum]. PAS_chr1-4_0394_Signal peptidase, no gene assigned.
- PAS_chr1-4_0394_sp [endoplasmic reticulum] => PAS_chr1-4_0394_sp [cytoplasm]. PAS_chr1-4_0394_export sp to cytosol, no gene assigned.
- 8 Ubiquitin_for_Transfer [cytoplasm] + PAS_chr1-4_0394_OG_M1_M9_misf_G5 [endoplasmic reticulum] => 8 Ubiquitin [cytoplasm] + PAS_chr1-4_0394_OG_M1_M9_misf_G6 [cytoplasm]. PAS_chr1-4_0394_OG_M1_M9_Survaliancecplx formation of misfoled protein_Yos9p_Hrd1p_Hrd3p, no gene assigned.
- PAS_chr1-4_0394_OG_M1_M9_misf_G6 [cytoplasm] => 2 N-Acetyl-D-glucosamine 1-phosphate [cytoplasm] + 9 D-Mannose [endoplasmic reticulum] + PAS_chr1-4_0394_misfolding [cytoplasm]. PAS chr1-4 0394 OG M1 M9 ERAD sec Dsk2p Rad23p Png1p Uba1p complex, no gene assigned.
- PAS_chr1-4_0394_OG_M1_M8_COP_coated [endoplasmic reticulum] => PAS_chr1-4_0394_OG_M1_M8_COP_coated [cytoplasm]. PAS_chr1-4_0394_OG_M1_M8_COPII_common_ERGLA_Sec12p_Sar1p_Sec23p_Sec24p_Erv29p COPII formation, no gene assigned.